Pathway: beta-Lactam resistance - Cyanobacterium sp. IPPAS B-1200
KEGG pathway cyr01501
Organism: Cyanobacterium sp. IPPAS B-1200 (Prokaryotes > Bacteria > Cyanobacteriota > Cyanobacterium)
Projected from a reference pathway through KEGG orthologs, so not all of it need apply to this organism.
Only part of this genome's gene assignments is listed here.
Class: Human Diseases > Drug resistance: antimicrobial

The beta-lactam antibiotics are the most widely used group of antibiotics, which exert their effect by interfering with the structural crosslinking of peptidoglycans in bacterial cell walls. Over the past decades, a rapid increase in the number of beta-lactam-resistant clinical isolates is observed. Bacterial resistance to beta-lactam antibiotics can be achieved by any of the following strategies: producing inactivating enzymes called beta-lactamases, altering the beta-lactam targets of penicillin-binding proteins (PBPs), reducing transport of beta-lactams into the periplasmic space via changes in porins, and using the mechanisms for exclusion of beta-lactams by way of efflux pumps. Resistance may result from intrinsic properties of organisms, through gene mutations, and through plasmid- and transposon-specified genes.

[Interactions and regulation (reference wiring, genes placed by orthology)]
* beta-Lactam antibiotics inhibits mrdA and A5482_013585 [acrA].

[Genes]
* A5482_013585: efflux RND transporter periplasmic adaptor subunit [K03585]
* mrdA (A5482_000570): penicillin-binding protein 2 [K05515; EC 3.4.16.4]
